A KEGG organism pathway
Organism: Yersinia pestis Harbin 35 (biovar Medievalis) (Prokaryotes > Bacteria > Enterobacteria > Yersinia)
The steps and any description are KEGG's general ones. This genome's genes are matched to them by orthology.

Reactions
3-Oxo-OPC8-CoA => OPC6-CoA. OPC6-CoA + Acetyl-CoA <=> CoA + 3-Oxo-OPC8-CoA (R07891, EC 2.3.1.16). Catalysed by acetyl-CoA acyltransferase: fadA (YPC_0473), fadI (YPC_1497).
3-Oxo-OPC6-CoA => OPC4-CoA. OPC4-CoA + Acetyl-CoA <=> CoA + 3-Oxo-OPC6-CoA (R07895, EC 2.3.1.16). Catalysed by acetyl-CoA acyltransferase: fadA, fadI.
3-Oxo-OPC4-CoA => (+)-7-Isojasmonic acid CoA. (+)-7-Isojasmonic acid CoA + Acetyl-CoA <=> CoA + 3-Oxo-OPC4-CoA (R07899, EC 2.3.1.16). Catalysed by acetyl-CoA acyltransferase: fadA, fadI.

The pathway described above: alpha-Linolenic acid metabolism - Yersinia pestis Harbin 35 (biovar Medievalis)
KEGG pathway yph00592
Class: Metabolism > Lipid metabolism
